One subsystem of AGORA2 Klebsiella pneumoniae 1162281, a genome-scale metabolic model of Klebsiella pneumoniae 1162281, version 2.01: 30 reactions and 31 genes.
Reactions are grouped by the subsystem they have in other AGORA2 strains.

- D-Arabinose 5-phosphate + Water + Phosphoenolpyruvate <=> 3-Deoxy-D-manno-octulosonate 8-phosphate + hydrogenphosphate in the cytoplasm. 3-deoxy-D-manno-octulosonic-acid 8-phosphate synthease, reversible (EC 2.5.1.55), encoded by kp1162281_RS09880. MetaNetX MNXR3176.
- Water + 3-Deoxy-D-manno-octulosonate 8-phosphate => 3-Deoxy-D-manno-2-octulosonate + hydrogenphosphate in the cytoplasm. 3-deoxy-manno-octulosonate-8-phosphatase (EC 3.1.3.45), encoded by kp1162281_RS06135 or WP_002918405.1. MetaNetX MNXR3175.
- CTP + 3-Deoxy-D-manno-2-octulosonate => CMP-3-deoxy-D-manno-octulosonate + Diphosphate in the cytoplasm. 3-deoxy-manno-octulosonate cytidylyltransferase (EC 2.7.7.38), encoded by kp1162281_RS00235 or WP_019704633.1 or kp1162281_RS23175 or WP_002889318.1. MetaNetX MNXR69298.
- CMP-3-deoxy-D-manno-octulosonate + KDO-lipid IV(A) <=> CMP + proton + KDO(2)-lipid IV(A) in the cytoplasm. 3-deoxy-D-manno-octulosonic acid transferase (EC 2.4.99.13), no gene assigned. MetaNetX MNXR3620.
- Dodecanoyl-ACP (n-C12:0ACP) + KDO(2)-lipid IV(A) => acyl carrier protein + KDO(2)-lipid IV(A) with laurate in the cytoplasm. Endotoxin Synthesis (lauroyl transferase) (EC 2.3.1.-), encoded by WP_004140735.1 or kp1162281_RS17280 or WP_002892400.1 or kp1162281_RS13440 or kp1162281_RS10550 or kp1162281_RS17545. MetaNetX MNXR37169.
- KDO(2)-lipid IV(A) with laurate + Myristoyl-ACP (n-C14:0ACP) => acyl carrier protein + KDO(2)-lipid (A) in the cytoplasm. Endotoxin Synthesis (myristoyl transferase) (EC 2.3.1.-), encoded by WP_004175421.1. MetaNetX MNXR26675.
- ADP-L-glycero-D-manno-heptose + KDO(2)-lipid (A) => ADP + proton + heptosyl-kdo2-lipidA in the cytoplasm. heptosyltransferase I (LPS core synthesis) (EC 2.4.1.-), encoded by kp1162281_RS08730. MetaNetX MNXR2941.
- ADP-L-glycero-D-manno-heptose + heptosyl-kdo2-lipidA => ADP + proton + heptosyl-heptosyl-kdo2-lipidA in the cytoplasm. heptosyltransferase II (LPS core synthesis) (EC 2.4.1.-), encoded by kp1162281_RS08725. MetaNetX MNXR2942.
- ATP + heptosyl-heptosyl-kdo2-lipidA => ADP + proton + phospho-heptosyl-heptosyl-kdo2-lipidA in the cytoplasm. LPS heptose kinase I (LPS core synthesis) (EC 2.7.1.166), no gene assigned. MetaNetX MNXR69227.
- ADP-L-glycero-D-manno-heptose + phospho-heptosyl-heptosyl-kdo2-lipidA => ADP + proton + heptosyl-phospho-heptosyl-heptosyl-kdo2-lipidA in the cytoplasm. heptosyltransferase III (LPS core synthesis) (EC 2.4.1.-), encoded by kp1162281_RS08755. MetaNetX MNXR83108.
- ATP + heptosyl-phospho-heptosyl-heptosyl-kdo2-lipidA => ADP + proton + phospho-heptosyl-phospho-heptosyl-heptosyl-kdo2-lipidA in the cytoplasm. LPS heptose kinase II (LPS core synthesis) (EC 2.7.1.167), no gene assigned. MetaNetX MNXR69228.
- CMP-3-deoxy-D-manno-octulosonate + phospho-heptosyl-phospho-heptosyl-heptosyl-kdo2-lipidA => CMP + proton + kdo-phospho-heptosyl-phospho-heptosyl-heptosyl-kdo2-lipidA in the cytoplasm. 3-deoxy-D-manno-octulosonic acid transferase III (LPS core biosynthesis) (EC 2.4.99.12), encoded by kp1162281_RS08735. MetaNetX MNXR69478.
- dTDP-L-rhamnose + kdo-phospho-heptosyl-phospho-heptosyl-heptosyl-kdo2-lipidA => dTDP + proton + inner core oligosaccharide lipid A (E coli) in the cytoplasm. rhamnosyltransferase I (LPS core biosynthesis) (EC 2.4.1.-), no gene assigned. MetaNetX MNXR94267.
- inner core oligosaccharide lipid A (E coli) + UDPglucose => glucosyl-inner core oligosaccharide lipid A + proton + UDP in the cytoplasm. glucosyltransferase I (LPS core synthesis) (EC 2.4.1.-), encoded by kp1162281_RS08760. MetaNetX MNXR94192.
- glucosyl-inner core oligosaccharide lipid A + UDPglucose => galactosyl-glucosyl-inner core oligosaccharide lipid A + proton + UDP in the cytoplasm. galactosyltransferase I (LPS core synthesis) (EC 2.4.1.-), no gene assigned. MetaNetX MNXR69104.
- galactosyl-glucosyl-inner core oligosaccharide lipid A + UDPglucose => glucosyl-galactosyl-glucosyl-inner core oligosaccharide lipid A + proton + UDP in the cytoplasm. glucosyltransferase II (LPS core synthesis) (EC 2.4.1.-), no gene assigned. MetaNetX MNXR69158.
- glucosyl-galactosyl-glucosyl-inner core oligosaccharide lipid A + UDPglucose => glucosyl-glucosyl-galactosyl-glucosyl-inner core oligosaccharide lipid A + proton + UDP in the cytoplasm. glucosyltransferase III (LPS core synthesis) (EC 2.4.1.-), no gene assigned. MetaNetX MNXR69159.
- ADP-L-glycero-D-manno-heptose + glucosyl-glucosyl-galactosyl-glucosyl-inner core oligosaccharide lipid A => ADP + core oligosaccharide lipid A + proton in the cytoplasm. heptosyltransferase IV (LPS core synthesis) (EC 2.4.1.56), no gene assigned. MetaNetX MNXR83109.
- CMP-3-deoxy-D-manno-octulosonate + 2,3,23-Tetrakis(beta-hydroxymyristoyl)-D-glucosaminyl-1,6-beta-D-glucosamine 1,4-bisphosphate => CMP + proton + KDO-lipid IV(A) in the cytoplasm. 3-deoxy-D-manno-octulosonic acid transferase (EC 2.4.99.12), no gene assigned. MetaNetX MNXR3619.
- Sedoheptulose 7-phosphate <=> D-Glycero-D-manno-heptose 7-phosphate in the cytoplasm. sedoheptulose 7-phosphate isomerase (reversible) (EC 5.3.1.-), no gene assigned. MetaNetX MNXR19002.
- ATP + D-Glycero-D-manno-heptose 7-phosphate => ADP + D-Glycero-D-manno-heptose 1,7-bisphosphate + proton in the cytoplasm. D-glycero-D-manno-heptose 7-phosphate kinase (EC 2.7.1.167, 2.7.7.70), no gene assigned. MetaNetX MNXR58824.
- D-Glycero-D-manno-heptose 1,7-bisphosphate + Water => D-Glycero-D-manno-heptose 1-phosphate + hydrogenphosphate in the cytoplasm. D-glycero-D-manno-heptose 1,7-bisphosphate phosphatase (EC 3.1.3.82, 3.1.3.83), encoded by kp1162281_RS23305 or WP_002911505.1. MetaNetX MNXR2786.
- ATP + D-Glycero-D-manno-heptose 1-phosphate + proton => ADP-D-glycero-D-manno-heptose + Diphosphate in the cytoplasm. D-glycero-D-manno-hepose 1-phosphate adenyltransferase (EC 2.7.1.167, 2.7.7.70), no gene assigned. MetaNetX MNXR74523.
- ADP-D-glycero-D-manno-heptose => ADP-L-glycero-D-manno-heptose in the cytoplasm. ADP-D-glycero-D-manno-heptose epimerase (EC 5.1.3.20), encoded by kp1162281_RS08720. MetaNetX MNXR74422.
- dTDP-4-dehydro-6-deoxy-L-mannose(2-) + proton + Nicotinamide adenine dinucleotide phosphate - reduced <=> dTDP-L-rhamnose + Nicotinamide adenine dinucleotide phosphate in the cytoplasm. dTDP-4-dehydrorhamnose reductase, reversible (EC 1.1.1.133), no gene assigned. MetaNetX MNXR69950.
- Water + UDP-3-O-(3-hydroxytetradecanoyl)-N-acetylglucosamine => Acetate + UDP-3-O-(3-hydroxytetradecanoyl)-D-glucosamine in the cytoplasm. UDP-3-O-acetylglucosamine deacetylase (EC 3.5.1.108), encoded by kp1162281_RS18690 or WP_002888632.1. MetaNetX MNXR56025.
- (R)-3-Hydroxytetradecanoyl-[acyl-carrier protein] + UDP-3-O-(3-hydroxytetradecanoyl)-D-glucosamine => acyl carrier protein + proton + UDP-2,3-bis(3-hydroxytetradecanoyl)glucosamine in the cytoplasm. UDP-3-O-(3-hydroxymyristoyl)glucosamine acyltransferase (EC 2.3.1.191), encoded by kp1162281_RS23195. MetaNetX MNXR38093.
- 2,3-Bis(3-hydroxytetradecanoyl)-beta-D-glucosaminyl 1-phosphate + UDP-2,3-bis(3-hydroxytetradecanoyl)glucosamine => proton + Lipid A Disaccharide + UDP in the cytoplasm. Lipid A disaccaride synthase (EC 2.4.1.182), encoded by WP_019705887.1 or kp1162281_RS23210. MetaNetX MNXR55674.
- ATP + Lipid A Disaccharide => ADP + proton + 2,3,23-Tetrakis(beta-hydroxymyristoyl)-D-glucosaminyl-1,6-beta-D-glucosamine 1,4-bisphosphate in the cytoplasm. Tetraacyldisaccharide 4kinase (EC 2.7.1.130), encoded by kp1162281_RS00250 or WP_019704634.1. MetaNetX MNXR5010.
- Water + UDP-2,3-bis(3-hydroxytetradecanoyl)glucosamine => 2 proton + 2,3-Bis(3-hydroxytetradecanoyl)-beta-D-glucosaminyl 1-phosphate + UMP in the cytoplasm. UDP-sugar hydrolase (EC 3.6.1.45), encoded by WP_019705339.1 or kp1162281_RS13345. MetaNetX MNXR5314.

Genes: kp1162281_RS08720, WP_004140735.1, kp1162281_RS17280, WP_002892400.1, kp1162281_RS13440, kp1162281_RS10550, kp1162281_RS17545, WP_004175421.1, kp1162281_RS08760, kp1162281_RS23305, WP_002911505.1, kp1162281_RS08730, kp1162281_RS08725, kp1162281_RS08755, kp1162281_RS00235, WP_019704633.1, kp1162281_RS23175, WP_002889318.1, kp1162281_RS06135, WP_002918405.1, kp1162281_RS09880, WP_019705887.1, kp1162281_RS23210, kp1162281_RS08735, kp1162281_RS00250, WP_019704634.1, kp1162281_RS23195, kp1162281_RS18690, WP_002888632.1, WP_019705339.1, kp1162281_RS13345

Subsystem: Lipopolysaccharide biosynthesis